iMM904_NADcorrected_1127_FTHFLm_Rintala_Aerobic (tlawrence3/Tasmanian-Devil): Galactose metabolism
Organism: Saccharomyces cerevisiae S288C
7 reactions and 12 genes.

- H2O + Melibiose → D_Galactose + D_Glucose in the cytoplasm. a galactosidase melibiose (EC 3.2.1.22), encoded by YBR184W.
- ATP + D_Galactose → ADP + alpha D Galactose 1 phosphate + H in the cytoplasm. galactokinase, encoded by GAL1.
- alpha D Galactose 1 phosphate + H + UTP ⇌ Diphosphate + UDPgalactose in the cytoplasm. galactose 1 phosphate uridylyltransferase (EC 2.7.7.10, 2.7.7.64), encoded by GAL7.
- UDPglucose ⇌ UDPgalactose in the cytoplasm. UDPglucose 4 epimerase (EC 5.1.3.2), encoded by GAL10.
- alpha D Galactose 1 phosphate + UDPglucose ⇌ D Glucose 1 phosphate + UDPgalactose in the cytoplasm. UDPglucose hexose 1 phosphate uridylyltransferase (EC 2.7.7.12), encoded by GAL7.
- D Glucose 1 phosphate + H + UTP ⇌ Diphosphate + UDPglucose in the cytoplasm. UTP glucose 1 phosphate uridylyltransferase, encoded by UGP1 or YHL012W.
- H2O + Maltose → 2 D_Glucose in the cytoplasm. alpha glucosidase (EC 3.2.1.20), encoded by MAL32 or MAL12 or IMA4 or IMA1 or IMA3 or IMA5.

Genes: GAL1, YBR184W, GAL7, UGP1, YHL012W, MAL32, MAL12, IMA4, IMA1, IMA3, IMA5, GAL10